Path2Models BMID000000141229: Cysteine and methionine metabolism
Organism: Xylella fastidiosa (strain M12)
37 reactions and 39 genes.
The model assigns no subsystems; reactions are grouped by the KEGG pathway of their KEGG reaction, so a group may be only a fragment of its pathway. Arrows are two-way because the pipeline did not curate directions.

reaction | equation | compartment | EC | gene rule | PMID
MNXR1363_i: L-serine hydro-lyase (adding homocysteine; L-cystathionine-forming) | H2O + L-cystathionine dizwitterion <-> homocysteine zwitterion + L-serine | intracellular | 4.2.1.22 | Xfasm12_1704 or MetaCyc_GH0D_113_MONOMER or MetaCyc_GH0D_1740_MONOMER or MetaCyc_GH0D_2060_MONOMER | -
MNXR7613_i: 5-Methyltetrahydropteroyltri-L-glutamate:L-homocysteine S-methyltransferase | homocysteine zwitterion + 5-methyltetrahydropteroyltri-L-glutamate(4-) <-> tetrahydropteroyltri-L-glutamate(4-) + L-methionine zwitterion | intracellular | 2.1.1.14 | Xfasm12_1465 or MetaCyc_GH0D_1499_MONOMER | -
MNXR32571_i: R07396 | 4-methylthio-2-oxobutanoate + L-glutamate <-> 2-oxoglutarate + L-methionine zwitterion | intracellular | 2.6.1.2, 2.6.1.42, 2.6.1.5, 2.6.1.57, 2.6.1.6, 2.6.1.73 | Xfasm12_0030 | -
MNXR3487_i: ATP:L-methionine S-adenosyltransferase | H2O + ATP + L-methionine zwitterion <-> diphosphate(3-) + S-adenosyl-L-methionine + phosphate | intracellular | 2.5.1.6 | Xfasm12_1840 or MetaCyc_GH0D_1879_MONOMER | -
MNXR484_i: S-adenosyl-L-methionine carboxy-lyase [(5-deoxy-5-adenosyl)(3-aminopropyl)methylsulfonium-forming] | H(+) + S-adenosyl-L-methionine <-> CO(2) + S-adenosylmethioninaminium | intracellular | 4.1.1.50 | Xfasm12_0878 or MetaCyc_GH0D_906_MONOMER | -
MNXR4892_i: S-adenosylmethioninamine:putrescine 3-aminopropyltransferase | H(+) + spermidine(3+) + 5'-S-methyl-5'-thioadenosine <-> putrescine + S-adenosylmethioninaminium | intracellular | 2.5.1.16 | Xfasm12_0120 or MetaCyc_GH0D_128_MONOMER | -
MNXR4895_i: S-adenosylmethioninamine:spermidine 3-aminopropyltransferase | H(+) + 5'-S-methyl-5'-thioadenosine + spermine(4+) <-> spermidine(3+) + S-adenosylmethioninaminium | intracellular | 2.5.1.16, 2.5.1.22 | Xfasm12_0120 | -
MNXR2929_i: S-Adenosyl-L-methionine:L-homocysteine S-methyltransferase | H(+) + S-adenosyl-L-homocysteine + L-methionine zwitterion <-> homocysteine zwitterion + S-adenosyl-L-methionine | intracellular | 2.1.1.-, 2.1.1.10 | Xfasm12_1465 | -
MNXR59724_i: S-Adenosyl-L-methionine:DNA (cytosine-5-)-methyltransferase | H(+) + a DNA 5-methylcytosine + S-adenosyl-L-homocysteine <-> DNA-Cytosines + S-adenosyl-L-methionine | intracellular | 2.1.1.37 | MetaCyc_GH0D_1362_MONOMER | -
MNXR578_i: S-Adenosyl-L-homocysteine hydrolase | S-adenosyl-L-homocysteine + H2O <-> homocysteine zwitterion + adenosine | intracellular | 3.3.1.1 | Xfasm12_0349 or MetaCyc_GH0D_367_MONOMER | -
MNXR32404_i: O4-succinyl-L-homoserine:hydrogen sulfide S-(3-amino-3-carboxypropyl)transferase | O-succinyl-L-homoserinate(1-) + hydrogen sulfide <-> homocysteine zwitterion + succinate(2-) | intracellular | 2.5.1.-, 2.5.1.48, 4.2.99.9 | Xfasm12_1985 | -
MNXR14935_i: O-acetyl-L-homoserine acetate-lyase (L-homocysteine forming) | H(+) + thioredoxin + trioxidosulfanidosulfate(1-) + O-acetyl-L-homoserine zwitterion <-> homocysteine zwitterion + thioredoxin disulfide + acetate + HSO(3)(-) | intracellular | 2.5.1.49 | Xfasm12_1985 | -
MNXR30965_i: O3-acetyl-L-serine:hydrogen-sulfide 2-amino-2-carboxyethyltransferase | acetate + L-cysteine zwitterion <-> O-acetyl-L-serine zwitterion + hydrogen sulfide | intracellular | 2.5.1.47, 2.5.1.49, 2.5.1.65, 4.2.99.8 | Xfasm12_0105 or Xfasm12_2019 or MetaCyc_GH0D_113_MONOMER or MetaCyc_GH0D_2060_MONOMER | -
MNXR4808_i: acetyl-CoA:L-serine O-acetyltransferase | CoA + O-acetyl-L-serine zwitterion <-> acetyl-CoA(4-) + L-serine | intracellular | 2.3.1.30 | - | -
MNXR3046_i: Acetyl-CoA:L-homoserine O-acetyltransferase | CoA + O-acetyl-L-homoserine zwitterion <-> acetyl-CoA(4-) + L-homoserine zwitterion | intracellular | 2.3.1.31 | Xfasm12_1627 or Xfasm12_1986 or MetaCyc_GH0D_1662_MONOMER or MetaCyc_GH0D_2026_MONOMER | -
MNXR3044_i: L-Homoserine:NAD+ oxidoreductase | H(+) + NADH(2-) + L-aspartate 4-semialdehyde <-> L-homoserine zwitterion + NAD(+) | intracellular | 1.1.1.3 | Xfasm12_1425 | -
MNXR3045_i: L-homoserine:NADP+ oxidoreductase | H(+) + L-aspartate 4-semialdehyde + NADPH <-> L-homoserine zwitterion + NADP(+) | intracellular | 1.1.1.3 | Xfasm12_1425 or MetaCyc_GH0D_1459_MONOMER | -
MNXR832_i: L-Aspartate-4-semialdehyde:NADP+ oxidoreductase (phosphorylating) | H(+) + 4-phosphonato-L-aspartic acid(2-) + NADPH <-> L-aspartate 4-semialdehyde + NADP(+) + phosphate | intracellular | 1.2.1.11 | Xfasm12_0724 or MetaCyc_GH0D_752_MONOMER | -
MNXR1354_i: O3-Acetyl-L-serine acetate-lyase (adding hydrogen sulfide) | H(+) + S-sulfo-L-cysteine + acetate <-> trioxidosulfanidosulfate(1-) + O-acetyl-L-serine zwitterion | intracellular | 2.5.1.47, 2.5.1.48 | MetaCyc_GH0D_113_MONOMER or MetaCyc_GH0D_2060_MONOMER | -
MNXR30666_i: O-acetyl-L-homoserine:hydrogen sulfide S-(3-amino-3-carboxypropyl)transferase | O-acetyl-L-homoserine zwitterion + hydrogen sulfide <-> homocysteine zwitterion + acetate | intracellular | 2.5.1.49, 4.2.99.10, 4.2.99.8 | Xfasm12_1985 or MetaCyc_GH0D_2025_MONOMER | -
MNXR3488_i: O-Acetyl-L-homoserine succinate-lyase (adding cysteine) | H(+) + acetate + L-cystathionine dizwitterion <-> L-cysteine zwitterion + O-acetyl-L-homoserine zwitterion | intracellular | 2.5.1.48, 2.5.1.49, 4.2.99.9 | Xfasm12_1985 | -
MNXR4843_i: O-Succinyl-L-homoserine succinate-lyase (adding cysteine) | H(+) + succinate(2-) + L-cystathionine dizwitterion <-> L-cysteine zwitterion + O-succinyl-L-homoserinate(1-) | intracellular | 2.5.1.48, 4.2.99.9 | Xfasm12_1985 or MetaCyc_GH0D_2025_MONOMER | -
MNXR1358_i: L-cystathionine cysteine-lyase (deaminating; 2-oxobutanoate-forming) | H2O + L-cystathionine dizwitterion <-> NH4(+) + 2-oxobutanoate + L-cysteine zwitterion | intracellular | 4.4.1.1 | MetaCyc_GH0D_2060_MONOMER | -
MNXR4845_i: O-Succinyl-L-homoserine succinate-lyase (deaminating; 2-oxobutanoate-forming) | H(+) + H2O + O-succinyl-L-homoserinate(1-) <-> 2 H(+) + NH4(+) + 2-oxobutanoate + succinate(2-) | intracellular | 2.5.1.48, 4.2.99.9 | Xfasm12_1985 or MetaCyc_GH0D_2025_MONOMER | -
MNXR10201_i: L-Methionine:oxygen oxidoreductase (deaminating) | H2O + dioxygen + L-methionine zwitterion <-> NH4(+) + hydrogen peroxide + 4-methylthio-2-oxobutanoate | intracellular | 1.4.3.2 | Xfasm12_0030 | -
MNXR57228_i: 1,2-dihydroxy-5-(methylthio)pent-1-en-3-one:oxygen oxidoreductase (formate-forming) | H(+) + 4-methylthio-2-oxobutanoate + formate <-> dioxygen + 1,2-dihydroxy-3-keto-5-methylthiopentene | intracellular | 1.13.11.54 | Xfasm12_1411 | -
MNXR60401_i: 1,2-dihydroxy-5-(methylthio)pent-1-en-3-one:oxygen oxidoreductase (formate- and CO-forming) | H(+) + dioxygen + 1,2-dihydroxy-3-keto-5-methylthiopentene <-> H(+) + 3-(methylthio)propionate + carbon monoxide(1+) + formate | intracellular | 1.13.11.53 | Xfasm12_1411 | -
MNXR57244_i: 2-hydroxy-5-(methylthio)-3-oxopent-1-enyl phosphate phosphohydrolase | H2O + 5-(methylsulfanyl)-2,3-dioxopentyl phosphate(2-) <-> H(+) + 1,2-dihydroxy-3-keto-5-methylthiopentene + phosphate | intracellular | 3.1.3.77, 3.1.3.87 | Xfasm12_1412 or MetaCyc_GH0D_1446_MONOMER | -
MNXR1361_i: L-cystathionine L-homocysteine-lyase (deaminating; pyruvate-forming) | H2O + L-cystathionine dizwitterion <-> homocysteine zwitterion + NH4(+) + pyruvate | intracellular | 4.4.1.8 | MetaCyc_GH0D_2025_MONOMER | -
MNXR3495_i: 5-Methyltetrahydrofolate:L-homocysteine S-methyltransferase | L-methionine zwitterion + (6S)-5,6,7,8-tetrahydrofolate <-> homocysteine zwitterion + 5-methyltetrahydrofolate(2-) | intracellular | 2.1.1.13, 2.1.1.14 | Xfasm12_1465 | -
MNXR949_i: Trimethylaminoacetate:L-homosysteine S-methyltransferase | homocysteine zwitterion + betaine <-> N,N-dimethylglycine zwitterion + L-methionine zwitterion | intracellular | 2.1.1.5 | Xfasm12_1465 | -
MNXR4623_i: S-(5-deoxy-D-ribos-5-yl)-L-homocysteine homocysteine-lyase [(4S)-4,5-dihydroxypentan-2,3-dione-forming] | homocysteine zwitterion + (S)-4,5-dihydroxypentane-2,3-dione <-> S-(5-deoxy-D-ribos-5-yl)-L-homocysteine zwitterion | intracellular | 4.4.1.21 | - | -
MNXR579_i: S-Adenosyl-L-homocysteine homocysteinylribohydrolase | adenine + S-(5-deoxy-D-ribos-5-yl)-L-homocysteine zwitterion <-> S-adenosyl-L-homocysteine + H2O | intracellular | 3.2.2.9 | - | -
MNXR861_i: ATP:L-aspartate 4-phosphotransferase | ATP + L-aspartate(1-) <-> 4-phosphonato-L-aspartic acid(2-) + ADP | intracellular | 2.7.2.4 | Xfasm12_0461 or Xfasm12_1425 or MetaCyc_GH0D_483_MONOMER | -
MNXR3469_i: S-methyl-5-thio-D-ribulose-1-phosphate hydro-lyase | H2O + 5-(methylsulfanyl)-2,3-dioxopentyl phosphate(2-) <-> S-methyl-5-thio-D-ribulose 1-phosphate(2-) | intracellular | 4.2.1.109 | Xfasm12_1410 or MetaCyc_GH0D_1444_MONOMER | -
MNXR3650_i: 5-Methylthio-5-deoxy-D-ribose-1-phosphate ketol-isomerase | S-methyl-5-thio-alpha-D-ribose 1-phosphate(2-) <-> S-methyl-5-thio-D-ribulose 1-phosphate(2-) | intracellular | 5.3.1.23 | Xfasm12_2124 or MetaCyc_GH0D_2165_MONOMER | -
MNXR3639_i: S-methyl-5'-thioadenosine:phosphate S-methyl-5-thio-alpha-D-ribosyl-transferase | adenine + S-methyl-5-thio-alpha-D-ribose 1-phosphate(2-) <-> 5'-S-methyl-5'-thioadenosine + phosphate | intracellular | 2.4.2.28 | Xfasm12_1523 or MetaCyc_GH0D_1557_MONOMER | -

Genes: Xfasm12_1704, MetaCyc_GH0D_113_MONOMER, MetaCyc_GH0D_1740_MONOMER, MetaCyc_GH0D_2060_MONOMER, Xfasm12_0461, Xfasm12_1425, MetaCyc_GH0D_483_MONOMER, Xfasm12_0724, MetaCyc_GH0D_752_MONOMER, MetaCyc_GH0D_1459_MONOMER, Xfasm12_0030, Xfasm12_1411, Xfasm12_1410, MetaCyc_GH0D_1444_MONOMER, Xfasm12_2124, MetaCyc_GH0D_2165_MONOMER, Xfasm12_1523, MetaCyc_GH0D_1557_MONOMER, Xfasm12_0120, MetaCyc_GH0D_128_MONOMER, Xfasm12_0878, MetaCyc_GH0D_906_MONOMER, Xfasm12_1465, MetaCyc_GH0D_1499_MONOMER, Xfasm12_1840, MetaCyc_GH0D_1879_MONOMER, Xfasm12_0349, MetaCyc_GH0D_367_MONOMER, Xfasm12_1985, Xfasm12_1412, MetaCyc_GH0D_1446_MONOMER, Xfasm12_0105, Xfasm12_2019, Xfasm12_1627, Xfasm12_1986, MetaCyc_GH0D_1662_MONOMER, MetaCyc_GH0D_2026_MONOMER, MetaCyc_GH0D_2025_MONOMER, MetaCyc_GH0D_1362_MONOMER